Reactions with no subsystem in Komagataella phaffii GS115 (part 21 of 115)
Subsystem of modelPP_PH20 (edkerk/pcSecYeastSpecies), a genome-scale metabolic model of Komagataella phaffii GS115. It holds 18090 reactions and 849 genes.

3991. PAS_chr1-1_0169 Misfolding
   PAS_chr1-1_0169_folding -> PAS_chr1-1_0169_misfolding  (mitochondrion)

3992. PAS_chr1-1_0169 Misfolding
   PAS_chr1-1_0169_misfolding -> PAS_chr1-1_0169_subunit  (mitochondrion)

3993. PAS_chr1-1_0172_DSB_PDI_BIP_NEFS_complex Formation of folding complex with Kar2ATP and disulfide bond formation
   2.875 ATP + 2.875 H2O + PAS_chr1-1_0172 -> 2.875 ADP + 2.875 Phosphate + 2.875 H+ + PAS_chr1-1_0172_Kar2ATPcplx  (endoplasmic reticulum)

3994. PAS_chr1-1_0172_DSB_PDI_II_PDI1_ERV2_Ero1p_complex Formation of folding complex with Kar2ATP and disulfide bond formation
   2 PDI-ox + PAS_chr1-1_0172_Kar2ATPcplx -> 2 PDI + PAS_chr1-1_0172_DSB  (endoplasmic reticulum)

3995. PAS chr1-1 0172 DSB ERAD misfold sec Kar2p complex
   3 ATP + 3 H2O + PAS_chr1-1_0172_DSB -> 3 ADP + 3 Phosphate + 3 H+ + PAS_chr1-1_0172_DSB_misf  (endoplasmic reticulum)

3996. PAS chr1-1 0172 DSB ERAD2A sec Pdi1p complex
   4 Reduced glutathione + PAS_chr1-1_0172_DSB_misf -> 4 H+ + 2 Oxidized glutathione + PAS_chr1-1_0172_DSB_misf_G1  (endoplasmic reticulum)

3997. PAS_chr1-1_0172_DSB_ER no real function3
   PAS_chr1-1_0172_DSB_misf_G1 -> PAS_chr1-1_0172_DSB_misf_G2  (endoplasmic reticulum)

3998. PAS_chr1-1_0172_DSB_ER no real function4
   PAS_chr1-1_0172_DSB_misf_G2 -> PAS_chr1-1_0172_DSB_misf_G3  (endoplasmic reticulum)

3999. PAS chr1-1 0172 DSB GPImisfoldII
   PAS_chr1-1_0172_DSB_misf_G3 -> PAS_chr1-1_0172_DSB_misf_G4  (endoplasmic reticulum)

4000. PAS_chr1-1_0172_DSB_Survaliancecplx formation of misfoled protein_Yos9p_Hrd3p_Hrd1p_Usa1p_Der1p
   PAS_chr1-1_0172_DSB_misf_G4 -> PAS_chr1-1_0172_DSB_misf_G5  (endoplasmic reticulum)

4001. PAS chr1-1 0172 DSB cycle accumulation sec pdi1p ero1p complex
   20 Oxygen + 40 Reduced glutathione + PAS_chr1-1_0172_DSB_misf -> 20 H2O2 + 20 Oxidized glutathione + PAS_chr1-1_0172_DSB_misf2  (endoplasmic reticulum)

4002. PAS chr1-1 0172 DSB cycle accumulation sec acc kar2p complex
   30 ATP + 30 H2O + PAS_chr1-1_0172_DSB_misf2 -> 30 ADP + 30 Phosphate + 30 H+ + PAS_chr1-1_0172_DSB_misfolding_acc  (endoplasmic reticulum)

4003. PAS_chr1-1_0172_DSB_s_COPII_normal_ERGL1A_sec_Sec12p_Sar1p_Sec23p_Sec24p_Erv29p_Bet1p_Bos1p_complex Pre budding complex forming for soluble proteins
   H2O + GTP + PAS_chr1-1_0172_DSB -> Phosphate + H+ + GDP + PAS_chr1-1_0172_DSB_COP_coated  (endoplasmic reticulum)

4004. PAS_chr1-1_0172_DSB_s_COPII_normal_ERGL1A_sec_Sec12p_Sar1p_Shl23p_Lst1p_Erv29p_Bet1p_Bos1p_complex Pre budding complex forming for soluble proteins
   H2O + GTP + PAS_chr1-1_0172_DSB -> Phosphate + H+ + GDP + PAS_chr1-1_0172_DSB_COP_coated  (endoplasmic reticulum)

4005. PDI_reoxidation_ERO1
   Oxygen + PDI -> H2O2 + PDI-ox  (endoplasmic reticulum)

4006. PDI_reoxidation_GSSG
   2 Reduced glutathione + PDI-ox -> Oxidized glutathione + PDI  (endoplasmic reticulum)

4007. PAS_chr1-1_0447_DSB_PDI_II_PDI1_ERV2_Ero1p_complex Formation of folding complex with Kar2ATP and disulfide bond formation
   PDI-ox + PAS_chr1-1_0447_Kar2ATPcplx -> PDI + PAS_chr1-1_0447_DSB  (endoplasmic reticulum)

4008. PAS_chr1-1_0447_DSB_OG_EROG_Pmt2p_Pmt5p_Pmt1p_Pmt6p_Pmt4p_complex ER O-glycosylation
   2 Dolichyl phosphate D-mannose + PAS_chr1-1_0447_DSB -> 2 Dolichyl phosphate + PAS_chr1-1_0447_DSB_OG_M1  (endoplasmic reticulum)

4009. PAS_chr2-1_0103_DSB_PDI_II_PDI1_ERV2_Ero1p_complex Formation of folding complex with Kar2ATP and disulfide bond formation
   4 PDI-ox + PAS_chr2-1_0103_Kar2ATPcplx -> 4 PDI + PAS_chr2-1_0103_DSB  (endoplasmic reticulum)

4010. PAS_chr2-1_0753_DSB_PDI_II_PDI1_ERV2_Ero1p_complex Formation of folding complex with Kar2ATP and disulfide bond formation
   PDI-ox + PAS_chr2-1_0753_Kar2ATPcplx -> PDI + PAS_chr2-1_0753_DSB  (endoplasmic reticulum)

4011. PAS_chr2-1_0753_DSB_ERNG_NG_OSTC_complex ER N-glycosylation
   2 (Glc)3(GlcNAc)2(Man)9(PP-Dol)1 + PAS_chr2-1_0753_DSB -> 2 Dolichyl phosphate + PAS_chr2-1_0753_DSB_G3M9  (endoplasmic reticulum)

4012. PAS_chr2-1_0753_DSB_ERNG_FLI_NG_Cwh41p_complex ER Glycan trimming I
   2 H2O + PAS_chr2-1_0753_DSB_G3M9 -> 2 D-Glucose + PAS_chr2-1_0753_DSB_G2M9  (endoplasmic reticulum)

4013. PAS_chr2-1_0753_DSB_ERNG_FLII_NG_Rot2p_complex ER Glycan trimming II
   2 H2O + PAS_chr2-1_0753_DSB_G2M9 -> 2 D-Glucose + PAS_chr2-1_0753_DSB_G1M9  (endoplasmic reticulum)

4014. PAS_chr2-1_0753_DSB_ERNG_FLIII_NG_Rot2p_complex ER Glycan trimming III
   2 H2O + PAS_chr2-1_0753_DSB_G1M9 -> 2 D-Glucose + PAS_chr2-1_0753_DSB_M9  (endoplasmic reticulum)

4015. PAS_chr2-1_0753_DSB_ERNG_FLIV_NG_Mns1p_complex ER demanosylation I
   2 H2O + PAS_chr2-1_0753_DSB_M9 -> 2 D-Mannose + PAS_chr2-1_0753_DSB_M8  (endoplasmic reticulum)

4016. PAS_chr2-1_0753_DSB_M8_COPII_TransM_ERGL1B_sec_Sec12p_Sar1p_Sec23p_Sec24p_Bet1p_Bos1p_complex Pre budding complex forming for soluble proteins
   H2O + GTP + PAS_chr2-1_0753_DSB_M8 -> Phosphate + H+ + GDP + PAS_chr2-1_0753_DSB_M8_COP_coated  (endoplasmic reticulum)

4017. PAS_chr2-1_0753_DSB_M8_COPII_TransM_ERGL1B_sec_Sec12p_Sar1p_Shl23p_Lst1p_Bet1p_Bos1p_complex Pre budding complex forming for soluble proteins
   H2O + GTP + PAS_chr2-1_0753_DSB_M8 -> Phosphate + H+ + GDP + PAS_chr2-1_0753_DSB_M8_COP_coated  (endoplasmic reticulum)

4018. PAS chr2-1 0753 DSB M9 ERAD misfold sec Kar2p complex
   13 ATP + 13 H2O + PAS_chr2-1_0753_DSB_M9 -> 13 ADP + 13 Phosphate + 13 H+ + PAS_chr2-1_0753_DSB_M9_misf  (endoplasmic reticulum)

4019. PAS chr2-1 0753 DSB M9 ERAD2A sec Pdi1p complex
   2 Reduced glutathione + PAS_chr2-1_0753_DSB_M9_misf -> 2 H+ + Oxidized glutathione + PAS_chr2-1_0753_DSB_M9_misf_G1  (endoplasmic reticulum)

4020. PAS_chr2-1_0753_DSB_M9_ER demanosylation_s_ERAD3A_sec_Mns1p_complex
   2 H2O + PAS_chr2-1_0753_DSB_M9_misf_G1 -> 2 D-Mannose + PAS_chr2-1_0753_DSB_M9_misf_G2  (endoplasmic reticulum)

4021. PAS_chr2-1_0753_DSB_M9_ERNG_FL_NG_Htm1p_Pdi1P complex ER demanosylation
   2 H2O + PAS_chr2-1_0753_DSB_M9_misf_G2 -> 2 D-Mannose + PAS_chr2-1_0753_DSB_M9_misf_G3  (endoplasmic reticulum)

4022. PAS chr2-1 0753 DSB M9 GPImisfoldII
   PAS_chr2-1_0753_DSB_M9_misf_G3 -> PAS_chr2-1_0753_DSB_M9_misf_G4  (endoplasmic reticulum)

4023. PAS chr2-1 0753 DSB M9 sec Ubc6p Ubc7p Hrd1p Hrd3p Der1p complex
   PAS_chr2-1_0753_DSB_M9_misf_G4 -> PAS_chr2-1_0753_DSB_M9_misf_G5  (endoplasmic reticulum)

4024. PAS chr2-1 0753 DSB M9 ERADM2 sec Ubc6p Ubc7p Doa10p complex
   PAS_chr2-1_0753_DSB_M9_misf_G4 -> PAS_chr2-1_0753_DSB_M9_misf_G5  (endoplasmic reticulum)

4025. PAS chr2-1 0753 DSB M9 cycle accumulation sec pdi1p ero1p complex
   10 Oxygen + 20 Reduced glutathione + PAS_chr2-1_0753_DSB_M9_misf -> 10 H2O2 + 10 Oxidized glutathione + PAS_chr2-1_0753_DSB_M9_misf2  (endoplasmic reticulum)

4026. PAS chr2-1 0753 DSB M9 cycle accumulation sec acc kar2p complex
   130 ATP + 130 H2O + PAS_chr2-1_0753_DSB_M9_misf2 -> 130 ADP + 130 Phosphate + 130 H+ + PAS_chr2-1_0753_DSB_M9_misfolding_acc  (endoplasmic reticulum)

4027. PAS_chr2-1_0794_DSB_PDI_II_PDI1_ERV2_Ero1p_complex Formation of folding complex with Kar2ATP and disulfide bond formation
   PDI-ox + PAS_chr2-1_0794_Kar2ATPcplx -> PDI + PAS_chr2-1_0794_DSB  (endoplasmic reticulum)

4028. PAS chr2-1 0794 DSB ERAD misfold sec Kar2p complex
   8 ATP + 8 H2O + PAS_chr2-1_0794_DSB -> 8 ADP + 8 Phosphate + 8 H+ + PAS_chr2-1_0794_DSB_misf  (endoplasmic reticulum)

4029. PAS chr2-1 0794 DSB ERAD2A sec Pdi1p complex
   2 Reduced glutathione + PAS_chr2-1_0794_DSB_misf -> 2 H+ + Oxidized glutathione + PAS_chr2-1_0794_DSB_misf_G1  (endoplasmic reticulum)

4030. PAS_chr2-1_0794_DSB_ER no real function3
   PAS_chr2-1_0794_DSB_misf_G1 -> PAS_chr2-1_0794_DSB_misf_G2  (endoplasmic reticulum)

4031. PAS_chr2-1_0794_DSB_ER no real function4
   PAS_chr2-1_0794_DSB_misf_G2 -> PAS_chr2-1_0794_DSB_misf_G3  (endoplasmic reticulum)

4032. PAS chr2-1 0794 DSB GPImisfoldII
   PAS_chr2-1_0794_DSB_misf_G3 -> PAS_chr2-1_0794_DSB_misf_G4  (endoplasmic reticulum)

4033. PAS_chr2-1_0794_DSB_Survaliancecplx formation of misfoled protein_Yos9p_Hrd3p_Hrd1p_Usa1p_Der1p
   PAS_chr2-1_0794_DSB_misf_G4 -> PAS_chr2-1_0794_DSB_misf_G5  (endoplasmic reticulum)

4034. PAS chr2-1 0794 DSB cycle accumulation sec pdi1p ero1p complex
   10 Oxygen + 20 Reduced glutathione + PAS_chr2-1_0794_DSB_misf -> 10 H2O2 + 10 Oxidized glutathione + PAS_chr2-1_0794_DSB_misf2  (endoplasmic reticulum)

4035. PAS chr2-1 0794 DSB cycle accumulation sec acc kar2p complex
   80 ATP + 80 H2O + PAS_chr2-1_0794_DSB_misf2 -> 80 ADP + 80 Phosphate + 80 H+ + PAS_chr2-1_0794_DSB_misfolding_acc  (endoplasmic reticulum)

4036. PAS_chr2-1_0794_DSB_s_COPII_normal_ERGL1A_sec_Sec12p_Sar1p_Sec23p_Sec24p_Erv29p_Bet1p_Bos1p_complex Pre budding complex forming for soluble proteins
   H2O + GTP + PAS_chr2-1_0794_DSB -> Phosphate + H+ + GDP + PAS_chr2-1_0794_DSB_COP_coated  (endoplasmic reticulum)

4037. PAS_chr2-1_0794_DSB_s_COPII_normal_ERGL1A_sec_Sec12p_Sar1p_Shl23p_Lst1p_Erv29p_Bet1p_Bos1p_complex Pre budding complex forming for soluble proteins
   H2O + GTP + PAS_chr2-1_0794_DSB -> Phosphate + H+ + GDP + PAS_chr2-1_0794_DSB_COP_coated  (endoplasmic reticulum)

4038. PAS_chr2-1_0850_DSB_PDI_II_PDI1_ERV2_Ero1p_complex Formation of folding complex with Kar2ATP and disulfide bond formation
   PDI-ox + PAS_chr2-1_0850_Kar2ATPcplx -> PDI + PAS_chr2-1_0850_DSB  (endoplasmic reticulum)

4039. PAS chr2-1 0850 DSB ERAD misfold sec Kar2p complex
   5 ATP + 5 H2O + PAS_chr2-1_0850_DSB -> 5 ADP + 5 Phosphate + 5 H+ + PAS_chr2-1_0850_DSB_misf  (endoplasmic reticulum)

4040. PAS chr2-1 0850 DSB ERAD2A sec Pdi1p complex
   2 Reduced glutathione + PAS_chr2-1_0850_DSB_misf -> 2 H+ + Oxidized glutathione + PAS_chr2-1_0850_DSB_misf_G1  (endoplasmic reticulum)

4041. PAS_chr2-1_0850_DSB_ER no real function3
   PAS_chr2-1_0850_DSB_misf_G1 -> PAS_chr2-1_0850_DSB_misf_G2  (endoplasmic reticulum)

4042. PAS_chr2-1_0850_DSB_ER no real function4
   PAS_chr2-1_0850_DSB_misf_G2 -> PAS_chr2-1_0850_DSB_misf_G3  (endoplasmic reticulum)

4043. PAS chr2-1 0850 DSB GPImisfoldII
   PAS_chr2-1_0850_DSB_misf_G3 -> PAS_chr2-1_0850_DSB_misf_G4  (endoplasmic reticulum)

4044. PAS_chr2-1_0850_DSB_Survaliancecplx formation of misfoled protein_Yos9p_Hrd3p_Hrd1p_Usa1p_Der1p
   PAS_chr2-1_0850_DSB_misf_G4 -> PAS_chr2-1_0850_DSB_misf_G5  (endoplasmic reticulum)

4045. PAS chr2-1 0850 DSB cycle accumulation sec pdi1p ero1p complex
   10 Oxygen + 20 Reduced glutathione + PAS_chr2-1_0850_DSB_misf -> 10 H2O2 + 10 Oxidized glutathione + PAS_chr2-1_0850_DSB_misf2  (endoplasmic reticulum)

4046. PAS chr2-1 0850 DSB cycle accumulation sec acc kar2p complex
   50 ATP + 50 H2O + PAS_chr2-1_0850_DSB_misf2 -> 50 ADP + 50 Phosphate + 50 H+ + PAS_chr2-1_0850_DSB_misfolding_acc  (endoplasmic reticulum)

4047. PAS_chr2-1_0850_DSB_s_COPII_normal_ERGL1A_sec_Sec12p_Sar1p_Sec23p_Sec24p_Erv29p_Bet1p_Bos1p_complex Pre budding complex forming for soluble proteins
   H2O + GTP + PAS_chr2-1_0850_DSB -> Phosphate + H+ + GDP + PAS_chr2-1_0850_DSB_COP_coated  (endoplasmic reticulum)

4048. PAS_chr2-1_0850_DSB_s_COPII_normal_ERGL1A_sec_Sec12p_Sar1p_Shl23p_Lst1p_Erv29p_Bet1p_Bos1p_complex Pre budding complex forming for soluble proteins
   H2O + GTP + PAS_chr2-1_0850_DSB -> Phosphate + H+ + GDP + PAS_chr2-1_0850_DSB_COP_coated  (endoplasmic reticulum)

4049. PAS_chr2-2_0048_DSB_PDI_II_PDI1_ERV2_Ero1p_complex Formation of folding complex with Kar2ATP and disulfide bond formation
   PDI-ox + PAS_chr2-2_0048_Kar2ATPcplx -> PDI + PAS_chr2-2_0048_DSB  (endoplasmic reticulum)

4050. PAS_chr2-2_0048_DSB_OG_EROG_Pmt2p_Pmt5p_Pmt1p_Pmt6p_Pmt4p_complex ER O-glycosylation
   Dolichyl phosphate D-mannose + PAS_chr2-2_0048_DSB -> Dolichyl phosphate + PAS_chr2-2_0048_DSB_OG_M1  (endoplasmic reticulum)

4051. PAS chr2-2 0048 DSB OG M1 ERAD misfold sec Kar2p complex
   12 ATP + 12 H2O + PAS_chr2-2_0048_DSB_OG_M1 -> 12 ADP + 12 Phosphate + 12 H+ + PAS_chr2-2_0048_DSB_OG_M1_misf  (endoplasmic reticulum)

4052. PAS chr2-2 0048 DSB OG M1 ERAD2A sec Pdi1p complex
   2 Reduced glutathione + PAS_chr2-2_0048_DSB_OG_M1_misf -> 2 H+ + Oxidized glutathione + PAS_chr2-2_0048_DSB_OG_M1_misf_G1  (endoplasmic reticulum)

4053. PAS_chr2-2_0048_DSB_OG_M1_ER no real function3
   PAS_chr2-2_0048_DSB_OG_M1_misf_G1 -> PAS_chr2-2_0048_DSB_OG_M1_misf_G2  (endoplasmic reticulum)

4054. PAS_chr2-2_0048_DSB_OG_M1_ER no real function4
   PAS_chr2-2_0048_DSB_OG_M1_misf_G2 -> PAS_chr2-2_0048_DSB_OG_M1_misf_G3  (endoplasmic reticulum)

4055. PAS chr2-2 0048 DSB OG M1 GPImisfoldII
   PAS_chr2-2_0048_DSB_OG_M1_misf_G3 -> PAS_chr2-2_0048_DSB_OG_M1_misf_G4  (endoplasmic reticulum)

4056. PAS_chr2-2_0048_DSB_OG_M1_Survaliancecplx formation of misfoled protein_Yos9p_Hrd3p_Hrd1p_Usa1p_Der1p
   PAS_chr2-2_0048_DSB_OG_M1_misf_G4 -> PAS_chr2-2_0048_DSB_OG_M1_misf_G5  (endoplasmic reticulum)

4057. PAS chr2-2 0048 DSB OG M1 cycle accumulation sec pdi1p ero1p complex
   10 Oxygen + 20 Reduced glutathione + PAS_chr2-2_0048_DSB_OG_M1_misf -> 10 H2O2 + 10 Oxidized glutathione + PAS_chr2-2_0048_DSB_OG_M1_misf2  (endoplasmic reticulum)

4058. PAS chr2-2 0048 DSB OG M1 cycle accumulation sec acc kar2p complex
   120 ATP + 120 H2O + PAS_chr2-2_0048_DSB_OG_M1_misf2 -> 120 ADP + 120 Phosphate + 120 H+ + PAS_chr2-2_0048_DSB_OG_M1_misfolding_acc  (endoplasmic reticulum)

4059. PAS_chr2-2_0048_DSB_OG_M1_s_COPII_normal_ERGL1A_sec_Sec12p_Sar1p_Sec23p_Sec24p_Erv29p_Bet1p_Bos1p_complex Pre budding complex forming for soluble proteins
   H2O + GTP + PAS_chr2-2_0048_DSB_OG_M1 -> Phosphate + H+ + GDP + PAS_chr2-2_0048_DSB_OG_M1_COP_coated  (endoplasmic reticulum)

4060. PAS_chr2-2_0048_DSB_OG_M1_s_COPII_normal_ERGL1A_sec_Sec12p_Sar1p_Shl23p_Lst1p_Erv29p_Bet1p_Bos1p_complex Pre budding complex forming for soluble proteins
   H2O + GTP + PAS_chr2-2_0048_DSB_OG_M1 -> Phosphate + H+ + GDP + PAS_chr2-2_0048_DSB_OG_M1_COP_coated  (endoplasmic reticulum)

4061. PAS_chr3_0428_DSB_PDI_II_PDI1_ERV2_Ero1p_complex Formation of folding complex with Kar2ATP and disulfide bond formation
   2 PDI-ox + PAS_chr3_0428_Kar2ATPcplx -> 2 PDI + PAS_chr3_0428_DSB  (endoplasmic reticulum)

4062. PAS chr3 0428 DSB ERAD misfold sec Kar2p complex
   2 ATP + 2 H2O + PAS_chr3_0428_DSB -> 2 ADP + 2 Phosphate + 2 H+ + PAS_chr3_0428_DSB_misf  (endoplasmic reticulum)

4063. PAS chr3 0428 DSB ERAD2A sec Pdi1p complex
   4 Reduced glutathione + PAS_chr3_0428_DSB_misf -> 4 H+ + 2 Oxidized glutathione + PAS_chr3_0428_DSB_misf_G1  (endoplasmic reticulum)

4064. PAS_chr3_0428_DSB_ER no real function3
   PAS_chr3_0428_DSB_misf_G1 -> PAS_chr3_0428_DSB_misf_G2  (endoplasmic reticulum)

4065. PAS_chr3_0428_DSB_ER no real function4
   PAS_chr3_0428_DSB_misf_G2 -> PAS_chr3_0428_DSB_misf_G3  (endoplasmic reticulum)

4066. PAS chr3 0428 DSB GPImisfoldII
   PAS_chr3_0428_DSB_misf_G3 -> PAS_chr3_0428_DSB_misf_G4  (endoplasmic reticulum)

4067. PAS_chr3_0428_DSB_Survaliancecplx formation of misfoled protein_Yos9p_Hrd3p_Hrd1p_Usa1p_Der1p
   PAS_chr3_0428_DSB_misf_G4 -> PAS_chr3_0428_DSB_misf_G5  (endoplasmic reticulum)

4068. PAS chr3 0428 DSB cycle accumulation sec pdi1p ero1p complex
   20 Oxygen + 40 Reduced glutathione + PAS_chr3_0428_DSB_misf -> 20 H2O2 + 20 Oxidized glutathione + PAS_chr3_0428_DSB_misf2  (endoplasmic reticulum)

4069. PAS chr3 0428 DSB cycle accumulation sec acc kar2p complex
   20 ATP + 20 H2O + PAS_chr3_0428_DSB_misf2 -> 20 ADP + 20 Phosphate + 20 H+ + PAS_chr3_0428_DSB_misfolding_acc  (endoplasmic reticulum)

4070. PAS_chr3_0428_DSB_s_COPII_normal_ERGL1A_sec_Sec12p_Sar1p_Sec23p_Sec24p_Erv29p_Bet1p_Bos1p_complex Pre budding complex forming for soluble proteins
   H2O + GTP + PAS_chr3_0428_DSB -> Phosphate + H+ + GDP + PAS_chr3_0428_DSB_COP_coated  (endoplasmic reticulum)

4071. PAS_chr3_0428_DSB_s_COPII_normal_ERGL1A_sec_Sec12p_Sar1p_Shl23p_Lst1p_Erv29p_Bet1p_Bos1p_complex Pre budding complex forming for soluble proteins
   H2O + GTP + PAS_chr3_0428_DSB -> Phosphate + H+ + GDP + PAS_chr3_0428_DSB_COP_coated  (endoplasmic reticulum)

4072. PAS_chr3_0745_DSB_PDI_II_PDI1_ERV2_Ero1p_complex Formation of folding complex with Kar2ATP and disulfide bond formation
   2 PDI-ox + PAS_chr3_0745_Kar2ATPcplx -> 2 PDI + PAS_chr3_0745_DSB  (endoplasmic reticulum)

4073. PAS chr3 0745 DSB ERAD misfold sec Kar2p complex
   2 ATP + 2 H2O + PAS_chr3_0745_DSB -> 2 ADP + 2 Phosphate + 2 H+ + PAS_chr3_0745_DSB_misf  (endoplasmic reticulum)

4074. PAS chr3 0745 DSB ERAD2A sec Pdi1p complex
   4 Reduced glutathione + PAS_chr3_0745_DSB_misf -> 4 H+ + 2 Oxidized glutathione + PAS_chr3_0745_DSB_misf_G1  (endoplasmic reticulum)

4075. PAS_chr3_0745_DSB_ER no real function3
   PAS_chr3_0745_DSB_misf_G1 -> PAS_chr3_0745_DSB_misf_G2  (endoplasmic reticulum)

4076. PAS_chr3_0745_DSB_ER no real function4
   PAS_chr3_0745_DSB_misf_G2 -> PAS_chr3_0745_DSB_misf_G3  (endoplasmic reticulum)

4077. PAS chr3 0745 DSB GPImisfoldII
   PAS_chr3_0745_DSB_misf_G3 -> PAS_chr3_0745_DSB_misf_G4  (endoplasmic reticulum)

4078. PAS_chr3_0745_DSB_Survaliancecplx formation of misfoled protein_Yos9p_Hrd3p_Hrd1p_Usa1p_Der1p
   PAS_chr3_0745_DSB_misf_G4 -> PAS_chr3_0745_DSB_misf_G5  (endoplasmic reticulum)

4079. PAS chr3 0745 DSB cycle accumulation sec pdi1p ero1p complex
   20 Oxygen + 40 Reduced glutathione + PAS_chr3_0745_DSB_misf -> 20 H2O2 + 20 Oxidized glutathione + PAS_chr3_0745_DSB_misf2  (endoplasmic reticulum)

4080. PAS chr3 0745 DSB cycle accumulation sec acc kar2p complex
   20 ATP + 20 H2O + PAS_chr3_0745_DSB_misf2 -> 20 ADP + 20 Phosphate + 20 H+ + PAS_chr3_0745_DSB_misfolding_acc  (endoplasmic reticulum)

4081. PAS_chr3_0745_DSB_s_COPII_normal_ERGL1A_sec_Sec12p_Sar1p_Sec23p_Sec24p_Erv29p_Bet1p_Bos1p_complex Pre budding complex forming for soluble proteins
   H2O + GTP + PAS_chr3_0745_DSB -> Phosphate + H+ + GDP + PAS_chr3_0745_DSB_COP_coated  (endoplasmic reticulum)

4082. PAS_chr3_0745_DSB_s_COPII_normal_ERGL1A_sec_Sec12p_Sar1p_Shl23p_Lst1p_Erv29p_Bet1p_Bos1p_complex Pre budding complex forming for soluble proteins
   H2O + GTP + PAS_chr3_0745_DSB -> Phosphate + H+ + GDP + PAS_chr3_0745_DSB_COP_coated  (endoplasmic reticulum)

4083. PAS_chr3_1011_DSB_PDI_II_PDI1_ERV2_Ero1p_complex Formation of folding complex with Kar2ATP and disulfide bond formation
   PDI-ox + PAS_chr3_1011_Kar2ATPcplx -> PDI + PAS_chr3_1011_DSB  (endoplasmic reticulum)

4084. PAS chr3 1011 DSB ERAD misfold sec Kar2p complex
   12 ATP + 12 H2O + PAS_chr3_1011_DSB -> 12 ADP + 12 Phosphate + 12 H+ + PAS_chr3_1011_DSB_misf  (endoplasmic reticulum)

4085. PAS chr3 1011 DSB ERAD2A sec Pdi1p complex
   2 Reduced glutathione + PAS_chr3_1011_DSB_misf -> 2 H+ + Oxidized glutathione + PAS_chr3_1011_DSB_misf_G1  (endoplasmic reticulum)

4086. PAS_chr3_1011_DSB_ER no real function3
   PAS_chr3_1011_DSB_misf_G1 -> PAS_chr3_1011_DSB_misf_G2  (endoplasmic reticulum)

4087. PAS_chr3_1011_DSB_ER no real function4
   PAS_chr3_1011_DSB_misf_G2 -> PAS_chr3_1011_DSB_misf_G3  (endoplasmic reticulum)

4088. PAS chr3 1011 DSB GPImisfoldII
   PAS_chr3_1011_DSB_misf_G3 -> PAS_chr3_1011_DSB_misf_G4  (endoplasmic reticulum)

4089. PAS_chr3_1011_DSB_Survaliancecplx formation of misfoled protein_Yos9p_Hrd3p_Hrd1p_Usa1p_Der1p
   PAS_chr3_1011_DSB_misf_G4 -> PAS_chr3_1011_DSB_misf_G5  (endoplasmic reticulum)

4090. PAS chr3 1011 DSB cycle accumulation sec pdi1p ero1p complex
   10 Oxygen + 20 Reduced glutathione + PAS_chr3_1011_DSB_misf -> 10 H2O2 + 10 Oxidized glutathione + PAS_chr3_1011_DSB_misf2  (endoplasmic reticulum)

4091. PAS chr3 1011 DSB cycle accumulation sec acc kar2p complex
   120 ATP + 120 H2O + PAS_chr3_1011_DSB_misf2 -> 120 ADP + 120 Phosphate + 120 H+ + PAS_chr3_1011_DSB_misfolding_acc  (endoplasmic reticulum)

4092. PAS_chr3_1011_DSB_s_COPII_normal_ERGL1A_sec_Sec12p_Sar1p_Sec23p_Sec24p_Erv29p_Bet1p_Bos1p_complex Pre budding complex forming for soluble proteins
   H2O + GTP + PAS_chr3_1011_DSB -> Phosphate + H+ + GDP + PAS_chr3_1011_DSB_COP_coated  (endoplasmic reticulum)

4093. PAS_chr3_1011_DSB_s_COPII_normal_ERGL1A_sec_Sec12p_Sar1p_Shl23p_Lst1p_Erv29p_Bet1p_Bos1p_complex Pre budding complex forming for soluble proteins
   H2O + GTP + PAS_chr3_1011_DSB -> Phosphate + H+ + GDP + PAS_chr3_1011_DSB_COP_coated  (endoplasmic reticulum)

4094. PAS_chr4_0284_DSB_PDI_II_PDI1_ERV2_Ero1p_complex Formation of folding complex with Kar2ATP and disulfide bond formation
   PDI-ox + PAS_chr4_0284_Kar2ATPcplx -> PDI + PAS_chr4_0284_DSB  (endoplasmic reticulum)

4095. PAS chr4 0284 DSB ERAD misfold sec Kar2p complex
   3 ATP + 3 H2O + PAS_chr4_0284_DSB -> 3 ADP + 3 Phosphate + 3 H+ + PAS_chr4_0284_DSB_misf  (endoplasmic reticulum)

4096. PAS chr4 0284 DSB ERAD2A sec Pdi1p complex
   2 Reduced glutathione + PAS_chr4_0284_DSB_misf -> 2 H+ + Oxidized glutathione + PAS_chr4_0284_DSB_misf_G1  (endoplasmic reticulum)

4097. PAS_chr4_0284_DSB_ER no real function3
   PAS_chr4_0284_DSB_misf_G1 -> PAS_chr4_0284_DSB_misf_G2  (endoplasmic reticulum)

4098. PAS_chr4_0284_DSB_ER no real function4
   PAS_chr4_0284_DSB_misf_G2 -> PAS_chr4_0284_DSB_misf_G3  (endoplasmic reticulum)

4099. PAS chr4 0284 DSB GPImisfoldII
   PAS_chr4_0284_DSB_misf_G3 -> PAS_chr4_0284_DSB_misf_G4  (endoplasmic reticulum)

4100. PAS_chr4_0284_DSB_Survaliancecplx formation of misfoled protein_Yos9p_Hrd3p_Hrd1p_Usa1p_Der1p
   PAS_chr4_0284_DSB_misf_G4 -> PAS_chr4_0284_DSB_misf_G5  (endoplasmic reticulum)

4101. PAS chr4 0284 DSB cycle accumulation sec pdi1p ero1p complex
   10 Oxygen + 20 Reduced glutathione + PAS_chr4_0284_DSB_misf -> 10 H2O2 + 10 Oxidized glutathione + PAS_chr4_0284_DSB_misf2  (endoplasmic reticulum)

4102. PAS chr4 0284 DSB cycle accumulation sec acc kar2p complex
   30 ATP + 30 H2O + PAS_chr4_0284_DSB_misf2 -> 30 ADP + 30 Phosphate + 30 H+ + PAS_chr4_0284_DSB_misfolding_acc  (endoplasmic reticulum)

4103. PAS_chr4_0284_DSB_s_COPII_normal_ERGL1A_sec_Sec12p_Sar1p_Sec23p_Sec24p_Erv29p_Bet1p_Bos1p_complex Pre budding complex forming for soluble proteins
   H2O + GTP + PAS_chr4_0284_DSB -> Phosphate + H+ + GDP + PAS_chr4_0284_DSB_COP_coated  (endoplasmic reticulum)

4104. PAS_chr4_0284_DSB_s_COPII_normal_ERGL1A_sec_Sec12p_Sar1p_Shl23p_Lst1p_Erv29p_Bet1p_Bos1p_complex Pre budding complex forming for soluble proteins
   H2O + GTP + PAS_chr4_0284_DSB -> Phosphate + H+ + GDP + PAS_chr4_0284_DSB_COP_coated  (endoplasmic reticulum)

4105. PAS_chr4_0355_DSB_PDI_II_PDI1_ERV2_Ero1p_complex Formation of folding complex with Kar2ATP and disulfide bond formation
   4 PDI-ox + PAS_chr4_0355_Kar2ATPcplx -> 4 PDI + PAS_chr4_0355_DSB  (endoplasmic reticulum)

4106. PAS chr4 0355 DSB ERAD misfold sec Kar2p complex
   5 ATP + 5 H2O + PAS_chr4_0355_DSB -> 5 ADP + 5 Phosphate + 5 H+ + PAS_chr4_0355_DSB_misf  (endoplasmic reticulum)

4107. PAS chr4 0355 DSB ERAD2A sec Pdi1p complex
   8 Reduced glutathione + PAS_chr4_0355_DSB_misf -> 8 H+ + 4 Oxidized glutathione + PAS_chr4_0355_DSB_misf_G1  (endoplasmic reticulum)

4108. PAS_chr4_0355_DSB_ER no real function3
   PAS_chr4_0355_DSB_misf_G1 -> PAS_chr4_0355_DSB_misf_G2  (endoplasmic reticulum)

4109. PAS_chr4_0355_DSB_ER no real function4
   PAS_chr4_0355_DSB_misf_G2 -> PAS_chr4_0355_DSB_misf_G3  (endoplasmic reticulum)

4110. PAS chr4 0355 DSB GPImisfoldII
   PAS_chr4_0355_DSB_misf_G3 -> PAS_chr4_0355_DSB_misf_G4  (endoplasmic reticulum)

4111. PAS_chr4_0355_DSB_Survaliancecplx formation of misfoled protein_Yos9p_Hrd3p_Hrd1p_Usa1p_Der1p
   PAS_chr4_0355_DSB_misf_G4 -> PAS_chr4_0355_DSB_misf_G5  (endoplasmic reticulum)

4112. PAS chr4 0355 DSB cycle accumulation sec pdi1p ero1p complex
   40 Oxygen + 80 Reduced glutathione + PAS_chr4_0355_DSB_misf -> 40 H2O2 + 40 Oxidized glutathione + PAS_chr4_0355_DSB_misf2  (endoplasmic reticulum)

4113. PAS chr4 0355 DSB cycle accumulation sec acc kar2p complex
   50 ATP + 50 H2O + PAS_chr4_0355_DSB_misf2 -> 50 ADP + 50 Phosphate + 50 H+ + PAS_chr4_0355_DSB_misfolding_acc  (endoplasmic reticulum)

4114. PAS_chr4_0355_DSB_s_COPII_normal_ERGL1A_sec_Sec12p_Sar1p_Sec23p_Sec24p_Erv29p_Bet1p_Bos1p_complex Pre budding complex forming for soluble proteins
   H2O + GTP + PAS_chr4_0355_DSB -> Phosphate + H+ + GDP + PAS_chr4_0355_DSB_COP_coated  (endoplasmic reticulum)

4115. PAS_chr4_0355_DSB_s_COPII_normal_ERGL1A_sec_Sec12p_Sar1p_Shl23p_Lst1p_Erv29p_Bet1p_Bos1p_complex Pre budding complex forming for soluble proteins
   H2O + GTP + PAS_chr4_0355_DSB -> Phosphate + H+ + GDP + PAS_chr4_0355_DSB_COP_coated  (endoplasmic reticulum)

4116. PAS_chr4_0422_DSB_PDI_II_PDI1_ERV2_Ero1p_complex Formation of folding complex with Kar2ATP and disulfide bond formation
   2 PDI-ox + PAS_chr4_0422_Kar2ATPcplx -> 2 PDI + PAS_chr4_0422_DSB  (endoplasmic reticulum)

4117. PAS_chr4_0422_DSB_ERNG_NG_OSTC_complex ER N-glycosylation
   (Glc)3(GlcNAc)2(Man)9(PP-Dol)1 + PAS_chr4_0422_DSB -> Dolichyl phosphate + PAS_chr4_0422_DSB_G3M9  (endoplasmic reticulum)

4118. PAS_chr4_0422_DSB_ERNG_FLI_NG_Cwh41p_complex ER Glycan trimming I
   H2O + PAS_chr4_0422_DSB_G3M9 -> D-Glucose + PAS_chr4_0422_DSB_G2M9  (endoplasmic reticulum)

4119. PAS_chr4_0422_DSB_ERNG_FLII_NG_Rot2p_complex ER Glycan trimming II
   H2O + PAS_chr4_0422_DSB_G2M9 -> D-Glucose + PAS_chr4_0422_DSB_G1M9  (endoplasmic reticulum)

4120. PAS_chr4_0422_DSB_ERNG_FLIII_NG_Rot2p_complex ER Glycan trimming III
   H2O + PAS_chr4_0422_DSB_G1M9 -> D-Glucose + PAS_chr4_0422_DSB_M9  (endoplasmic reticulum)

4121. PAS_chr4_0422_DSB_ERNG_FLIV_NG_Mns1p_complex ER demanosylation I
   H2O + PAS_chr4_0422_DSB_M9 -> D-Mannose + PAS_chr4_0422_DSB_M8  (endoplasmic reticulum)

4122. PAS_chr4_0422_DSB_M8_s_COPII_normal_ERGL1A_sec_Sec12p_Sar1p_Sec23p_Sec24p_Erv29p_Bet1p_Bos1p_complex Pre budding complex forming for soluble proteins
   H2O + GTP + PAS_chr4_0422_DSB_M8 -> Phosphate + H+ + GDP + PAS_chr4_0422_DSB_M8_COP_coated  (endoplasmic reticulum)

4123. PAS_chr4_0422_DSB_M8_s_COPII_normal_ERGL1A_sec_Sec12p_Sar1p_Shl23p_Lst1p_Erv29p_Bet1p_Bos1p_complex Pre budding complex forming for soluble proteins
   H2O + GTP + PAS_chr4_0422_DSB_M8 -> Phosphate + H+ + GDP + PAS_chr4_0422_DSB_M8_COP_coated  (endoplasmic reticulum)

4124. PAS chr4 0422 DSB M9 ERAD misfold sec Kar2p complex
   2 ATP + 2 H2O + PAS_chr4_0422_DSB_M9 -> 2 ADP + 2 Phosphate + 2 H+ + PAS_chr4_0422_DSB_M9_misf  (endoplasmic reticulum)

4125. PAS chr4 0422 DSB M9 ERAD2A sec Pdi1p complex
   4 Reduced glutathione + PAS_chr4_0422_DSB_M9_misf -> 4 H+ + 2 Oxidized glutathione + PAS_chr4_0422_DSB_M9_misf_G1  (endoplasmic reticulum)

4126. PAS_chr4_0422_DSB_M9_ER demanosylation_s_ERAD3A_sec_Mns1p_complex
   H2O + PAS_chr4_0422_DSB_M9_misf_G1 -> D-Mannose + PAS_chr4_0422_DSB_M9_misf_G2  (endoplasmic reticulum)

4127. PAS_chr4_0422_DSB_M9_ERNG_FL_NG_Htm1p_Pdi1P complex ER demanosylation
   H2O + PAS_chr4_0422_DSB_M9_misf_G2 -> D-Mannose + PAS_chr4_0422_DSB_M9_misf_G3  (endoplasmic reticulum)

4128. PAS chr4 0422 DSB M9 GPImisfoldII
   PAS_chr4_0422_DSB_M9_misf_G3 -> PAS_chr4_0422_DSB_M9_misf_G4  (endoplasmic reticulum)

4129. PAS_chr4_0422_DSB_M9_Survaliancecplx formation of misfoled protein_Yos9p_Hrd3p_Hrd1p_Usa1p_Der1p
   PAS_chr4_0422_DSB_M9_misf_G4 -> PAS_chr4_0422_DSB_M9_misf_G5  (endoplasmic reticulum)

4130. PAS chr4 0422 DSB M9 cycle accumulation sec pdi1p ero1p complex
   20 Oxygen + 40 Reduced glutathione + PAS_chr4_0422_DSB_M9_misf -> 20 H2O2 + 20 Oxidized glutathione + PAS_chr4_0422_DSB_M9_misf2  (endoplasmic reticulum)

4131. PAS chr4 0422 DSB M9 cycle accumulation sec acc kar2p complex
   20 ATP + 20 H2O + PAS_chr4_0422_DSB_M9_misf2 -> 20 ADP + 20 Phosphate + 20 H+ + PAS_chr4_0422_DSB_M9_misfolding_acc  (endoplasmic reticulum)

4132. PAS_chr1-1_0011_DSB_PDI_II_PDI1_ERV2_Ero1p_complex Formation of folding complex with Kar2ATP and disulfide bond formation
   2 PDI-ox + PAS_chr1-1_0011_Kar2ATPcplx -> 2 PDI + PAS_chr1-1_0011_DSB  (endoplasmic reticulum)

4133. PAS chr1-1 0011 DSB ERAD misfold sec Kar2p complex
   13 ATP + 13 H2O + PAS_chr1-1_0011_DSB -> 13 ADP + 13 Phosphate + 13 H+ + PAS_chr1-1_0011_DSB_misf  (endoplasmic reticulum)

4134. PAS chr1-1 0011 DSB ERAD2A sec Pdi1p complex
   4 Reduced glutathione + PAS_chr1-1_0011_DSB_misf -> 4 H+ + 2 Oxidized glutathione + PAS_chr1-1_0011_DSB_misf_G1  (endoplasmic reticulum)

4135. PAS_chr1-1_0011_DSB_ER no real function3
   PAS_chr1-1_0011_DSB_misf_G1 -> PAS_chr1-1_0011_DSB_misf_G2  (endoplasmic reticulum)

4136. PAS_chr1-1_0011_DSB_ER no real function4
   PAS_chr1-1_0011_DSB_misf_G2 -> PAS_chr1-1_0011_DSB_misf_G3  (endoplasmic reticulum)

4137. PAS chr1-1 0011 DSB GPImisfoldII
   PAS_chr1-1_0011_DSB_misf_G3 -> PAS_chr1-1_0011_DSB_misf_G4  (endoplasmic reticulum)

4138. PAS_chr1-1_0011_DSB_Survaliancecplx formation of misfoled protein_Yos9p_Hrd3p_Hrd1p_Usa1p_Der1p
   PAS_chr1-1_0011_DSB_misf_G4 -> PAS_chr1-1_0011_DSB_misf_G5  (endoplasmic reticulum)

4139. PAS chr1-1 0011 DSB cycle accumulation sec pdi1p ero1p complex
   20 Oxygen + 40 Reduced glutathione + PAS_chr1-1_0011_DSB_misf -> 20 H2O2 + 20 Oxidized glutathione + PAS_chr1-1_0011_DSB_misf2  (endoplasmic reticulum)

4140. PAS chr1-1 0011 DSB cycle accumulation sec acc kar2p complex
   130 ATP + 130 H2O + PAS_chr1-1_0011_DSB_misf2 -> 130 ADP + 130 Phosphate + 130 H+ + PAS_chr1-1_0011_DSB_misfolding_acc  (endoplasmic reticulum)

4141. PAS_chr1-1_0011_DSB_s_COPII_normal_ERGL1A_sec_Sec12p_Sar1p_Sec23p_Sec24p_Erv29p_Bet1p_Bos1p_complex Pre budding complex forming for soluble proteins
   H2O + GTP + PAS_chr1-1_0011_DSB -> Phosphate + H+ + GDP + PAS_chr1-1_0011_DSB_COP_coated  (endoplasmic reticulum)

4142. PAS_chr1-1_0011_DSB_s_COPII_normal_ERGL1A_sec_Sec12p_Sar1p_Shl23p_Lst1p_Erv29p_Bet1p_Bos1p_complex Pre budding complex forming for soluble proteins
   H2O + GTP + PAS_chr1-1_0011_DSB -> Phosphate + H+ + GDP + PAS_chr1-1_0011_DSB_COP_coated  (endoplasmic reticulum)

4143. PAS_chr3_0338_DSB_PDI_II_PDI1_ERV2_Ero1p_complex Formation of folding complex with Kar2ATP and disulfide bond formation
   2 PDI-ox + PAS_chr3_0338_Kar2ATPcplx -> 2 PDI + PAS_chr3_0338_DSB  (endoplasmic reticulum)

4144. PAS_chr3_0338_DSB_ERNG_NG_OSTC_complex ER N-glycosylation
   (Glc)3(GlcNAc)2(Man)9(PP-Dol)1 + PAS_chr3_0338_DSB -> Dolichyl phosphate + PAS_chr3_0338_DSB_G3M9  (endoplasmic reticulum)

4145. PAS_chr3_0338_DSB_ERNG_FLI_NG_Cwh41p_complex ER Glycan trimming I
   H2O + PAS_chr3_0338_DSB_G3M9 -> D-Glucose + PAS_chr3_0338_DSB_G2M9  (endoplasmic reticulum)

4146. PAS_chr3_0338_DSB_ERNG_FLII_NG_Rot2p_complex ER Glycan trimming II
   H2O + PAS_chr3_0338_DSB_G2M9 -> D-Glucose + PAS_chr3_0338_DSB_G1M9  (endoplasmic reticulum)

4147. PAS_chr3_0338_DSB_ERNG_FLIII_NG_Rot2p_complex ER Glycan trimming III
   H2O + PAS_chr3_0338_DSB_G1M9 -> D-Glucose + PAS_chr3_0338_DSB_M9  (endoplasmic reticulum)

4148. PAS_chr3_0338_DSB_ERNG_FLIV_NG_Mns1p_complex ER demanosylation I
   H2O + PAS_chr3_0338_DSB_M9 -> D-Mannose + PAS_chr3_0338_DSB_M8  (endoplasmic reticulum)

4149. PAS_chr3_0338_DSB_M8_COPII_TransM_ERGL1B_sec_Sec12p_Sar1p_Sec23p_Sec24p_Bet1p_Bos1p_complex Pre budding complex forming for soluble proteins
   H2O + GTP + PAS_chr3_0338_DSB_M8 -> Phosphate + H+ + GDP + PAS_chr3_0338_DSB_M8_COP_coated  (endoplasmic reticulum)

4150. PAS_chr3_0338_DSB_M8_COPII_TransM_ERGL1B_sec_Sec12p_Sar1p_Shl23p_Lst1p_Bet1p_Bos1p_complex Pre budding complex forming for soluble proteins
   H2O + GTP + PAS_chr3_0338_DSB_M8 -> Phosphate + H+ + GDP + PAS_chr3_0338_DSB_M8_COP_coated  (endoplasmic reticulum)

4151. PAS chr3 0338 DSB M9 ERAD misfold sec Kar2p complex
   5 ATP + 5 H2O + PAS_chr3_0338_DSB_M9 -> 5 ADP + 5 Phosphate + 5 H+ + PAS_chr3_0338_DSB_M9_misf  (endoplasmic reticulum)

4152. PAS chr3 0338 DSB M9 ERAD2A sec Pdi1p complex
   4 Reduced glutathione + PAS_chr3_0338_DSB_M9_misf -> 4 H+ + 2 Oxidized glutathione + PAS_chr3_0338_DSB_M9_misf_G1  (endoplasmic reticulum)

4153. PAS_chr3_0338_DSB_M9_ER demanosylation_s_ERAD3A_sec_Mns1p_complex
   H2O + PAS_chr3_0338_DSB_M9_misf_G1 -> D-Mannose + PAS_chr3_0338_DSB_M9_misf_G2  (endoplasmic reticulum)

4154. PAS_chr3_0338_DSB_M9_ERNG_FL_NG_Htm1p_Pdi1P complex ER demanosylation
   H2O + PAS_chr3_0338_DSB_M9_misf_G2 -> D-Mannose + PAS_chr3_0338_DSB_M9_misf_G3  (endoplasmic reticulum)

4155. PAS chr3 0338 DSB M9 GPImisfoldII
   PAS_chr3_0338_DSB_M9_misf_G3 -> PAS_chr3_0338_DSB_M9_misf_G4  (endoplasmic reticulum)

4156. PAS chr3 0338 DSB M9 sec Ubc6p Ubc7p Hrd1p Hrd3p Der1p complex
   PAS_chr3_0338_DSB_M9_misf_G4 -> PAS_chr3_0338_DSB_M9_misf_G5  (endoplasmic reticulum)

4157. PAS chr3 0338 DSB M9 ERADM2 sec Ubc6p Ubc7p Doa10p complex
   PAS_chr3_0338_DSB_M9_misf_G4 -> PAS_chr3_0338_DSB_M9_misf_G5  (endoplasmic reticulum)

4158. PAS chr3 0338 DSB M9 cycle accumulation sec pdi1p ero1p complex
   20 Oxygen + 40 Reduced glutathione + PAS_chr3_0338_DSB_M9_misf -> 20 H2O2 + 20 Oxidized glutathione + PAS_chr3_0338_DSB_M9_misf2  (endoplasmic reticulum)

4159. PAS chr3 0338 DSB M9 cycle accumulation sec acc kar2p complex
   50 ATP + 50 H2O + PAS_chr3_0338_DSB_M9_misf2 -> 50 ADP + 50 Phosphate + 50 H+ + PAS_chr3_0338_DSB_M9_misfolding_acc  (endoplasmic reticulum)

4160. PAS_chr3_0343_DSB_PDI_II_PDI1_ERV2_Ero1p_complex Formation of folding complex with Kar2ATP and disulfide bond formation
   PDI-ox + PAS_chr3_0343_Kar2ATPcplx -> PDI + PAS_chr3_0343_DSB  (endoplasmic reticulum)

4161. PAS_chr3_0343_DSB_ERNG_NG_OSTC_complex ER N-glycosylation
   2 (Glc)3(GlcNAc)2(Man)9(PP-Dol)1 + PAS_chr3_0343_DSB -> 2 Dolichyl phosphate + PAS_chr3_0343_DSB_G3M9  (endoplasmic reticulum)

4162. PAS_chr3_0343_DSB_ERNG_FLI_NG_Cwh41p_complex ER Glycan trimming I
   2 H2O + PAS_chr3_0343_DSB_G3M9 -> 2 D-Glucose + PAS_chr3_0343_DSB_G2M9  (endoplasmic reticulum)

4163. PAS_chr3_0343_DSB_ERNG_FLII_NG_Rot2p_complex ER Glycan trimming II
   2 H2O + PAS_chr3_0343_DSB_G2M9 -> 2 D-Glucose + PAS_chr3_0343_DSB_G1M9  (endoplasmic reticulum)

4164. PAS_chr3_0343_DSB_ERNG_FLIII_NG_Rot2p_complex ER Glycan trimming III
   2 H2O + PAS_chr3_0343_DSB_G1M9 -> 2 D-Glucose + PAS_chr3_0343_DSB_M9  (endoplasmic reticulum)

4165. PAS_chr3_0343_DSB_ERNG_FLIV_NG_Mns1p_complex ER demanosylation I
   2 H2O + PAS_chr3_0343_DSB_M9 -> 2 D-Mannose + PAS_chr3_0343_DSB_M8  (endoplasmic reticulum)

4166. PAS_chr3_0343_DSB_M8_s_COPII_normal_ERGL1A_sec_Sec12p_Sar1p_Sec23p_Sec24p_Erv29p_Bet1p_Bos1p_complex Pre budding complex forming for soluble proteins
   H2O + GTP + PAS_chr3_0343_DSB_M8 -> Phosphate + H+ + GDP + PAS_chr3_0343_DSB_M8_COP_coated  (endoplasmic reticulum)

4167. PAS_chr3_0343_DSB_M8_s_COPII_normal_ERGL1A_sec_Sec12p_Sar1p_Shl23p_Lst1p_Erv29p_Bet1p_Bos1p_complex Pre budding complex forming for soluble proteins
   H2O + GTP + PAS_chr3_0343_DSB_M8 -> Phosphate + H+ + GDP + PAS_chr3_0343_DSB_M8_COP_coated  (endoplasmic reticulum)

4168. PAS chr3 0343 DSB M9 ERAD misfold sec Kar2p complex
   9 ATP + 9 H2O + PAS_chr3_0343_DSB_M9 -> 9 ADP + 9 Phosphate + 9 H+ + PAS_chr3_0343_DSB_M9_misf  (endoplasmic reticulum)

4169. PAS chr3 0343 DSB M9 ERAD2A sec Pdi1p complex
   2 Reduced glutathione + PAS_chr3_0343_DSB_M9_misf -> 2 H+ + Oxidized glutathione + PAS_chr3_0343_DSB_M9_misf_G1  (endoplasmic reticulum)

4170. PAS_chr3_0343_DSB_M9_ER demanosylation_s_ERAD3A_sec_Mns1p_complex
   2 H2O + PAS_chr3_0343_DSB_M9_misf_G1 -> 2 D-Mannose + PAS_chr3_0343_DSB_M9_misf_G2  (endoplasmic reticulum)

4171. PAS_chr3_0343_DSB_M9_ERNG_FL_NG_Htm1p_Pdi1P complex ER demanosylation
   2 H2O + PAS_chr3_0343_DSB_M9_misf_G2 -> 2 D-Mannose + PAS_chr3_0343_DSB_M9_misf_G3  (endoplasmic reticulum)

4172. PAS chr3 0343 DSB M9 GPImisfoldII
   PAS_chr3_0343_DSB_M9_misf_G3 -> PAS_chr3_0343_DSB_M9_misf_G4  (endoplasmic reticulum)

4173. PAS_chr3_0343_DSB_M9_Survaliancecplx formation of misfoled protein_Yos9p_Hrd3p_Hrd1p_Usa1p_Der1p
   PAS_chr3_0343_DSB_M9_misf_G4 -> PAS_chr3_0343_DSB_M9_misf_G5  (endoplasmic reticulum)

4174. PAS chr3 0343 DSB M9 cycle accumulation sec pdi1p ero1p complex
   10 Oxygen + 20 Reduced glutathione + PAS_chr3_0343_DSB_M9_misf -> 10 H2O2 + 10 Oxidized glutathione + PAS_chr3_0343_DSB_M9_misf2  (endoplasmic reticulum)

4175. PAS chr3 0343 DSB M9 cycle accumulation sec acc kar2p complex
   90 ATP + 90 H2O + PAS_chr3_0343_DSB_M9_misf2 -> 90 ADP + 90 Phosphate + 90 H+ + PAS_chr3_0343_DSB_M9_misfolding_acc  (endoplasmic reticulum)

4176. PAS_chr4_0844_DSB_PDI_II_PDI1_ERV2_Ero1p_complex Formation of folding complex with Kar2ATP and disulfide bond formation
   2 PDI-ox + PAS_chr4_0844_Kar2ATPcplx -> 2 PDI + PAS_chr4_0844_DSB  (endoplasmic reticulum)

4177. PAS chr4 0844 DSB ERAD misfold sec Kar2p complex
   12 ATP + 12 H2O + PAS_chr4_0844_DSB -> 12 ADP + 12 Phosphate + 12 H+ + PAS_chr4_0844_DSB_misf  (endoplasmic reticulum)

4178. PAS chr4 0844 DSB ERAD2A sec Pdi1p complex
   4 Reduced glutathione + PAS_chr4_0844_DSB_misf -> 4 H+ + 2 Oxidized glutathione + PAS_chr4_0844_DSB_misf_G1  (endoplasmic reticulum)

4179. PAS_chr4_0844_DSB_ER no real function3
   PAS_chr4_0844_DSB_misf_G1 -> PAS_chr4_0844_DSB_misf_G2  (endoplasmic reticulum)

4180. PAS_chr4_0844_DSB_ER no real function4
   PAS_chr4_0844_DSB_misf_G2 -> PAS_chr4_0844_DSB_misf_G3  (endoplasmic reticulum)

4181. PAS chr4 0844 DSB GPImisfoldII
   PAS_chr4_0844_DSB_misf_G3 -> PAS_chr4_0844_DSB_misf_G4  (endoplasmic reticulum)

4182. PAS_chr4_0844_DSB_Survaliancecplx formation of misfoled protein_Yos9p_Hrd3p_Hrd1p_Usa1p_Der1p
   PAS_chr4_0844_DSB_misf_G4 -> PAS_chr4_0844_DSB_misf_G5  (endoplasmic reticulum)

4183. PAS chr4 0844 DSB cycle accumulation sec pdi1p ero1p complex
   20 Oxygen + 40 Reduced glutathione + PAS_chr4_0844_DSB_misf -> 20 H2O2 + 20 Oxidized glutathione + PAS_chr4_0844_DSB_misf2  (endoplasmic reticulum)

4184. PAS chr4 0844 DSB cycle accumulation sec acc kar2p complex
   120 ATP + 120 H2O + PAS_chr4_0844_DSB_misf2 -> 120 ADP + 120 Phosphate + 120 H+ + PAS_chr4_0844_DSB_misfolding_acc  (endoplasmic reticulum)

4185. PAS_chr4_0844_DSB_s_COPII_normal_ERGL1A_sec_Sec12p_Sar1p_Sec23p_Sec24p_Erv29p_Bet1p_Bos1p_complex Pre budding complex forming for soluble proteins
   H2O + GTP + PAS_chr4_0844_DSB -> Phosphate + H+ + GDP + PAS_chr4_0844_DSB_COP_coated  (endoplasmic reticulum)

4186. PAS_chr4_0844_DSB_s_COPII_normal_ERGL1A_sec_Sec12p_Sar1p_Shl23p_Lst1p_Erv29p_Bet1p_Bos1p_complex Pre budding complex forming for soluble proteins
   H2O + GTP + PAS_chr4_0844_DSB -> Phosphate + H+ + GDP + PAS_chr4_0844_DSB_COP_coated  (endoplasmic reticulum)